Nicotinate and nicotinamide metabolism in Lentilactobacillus kisonensis F0435
Subsystem of Lactobacillus kisonensis F0435 (Tjmoutinho/Lactobacillus), a genome-scale metabolic model of Lentilactobacillus kisonensis F0435. It holds 12 reactions and 14 genes.
The model file names no subsystems; reactions are grouped by the subsystem or pathway that their identifiers have in BiGG, VMH, KEGG or MetaCyc, so a group may be only a fragment of its pathway.

1. N-Ribosylnicotinamide:orthophosphate ribosyltransferase (rxn01646_c), EC 2.4.2.1
   Phosphate + N-Ribosylnicotinamide <-> H+ + Nicotinamide + Ribose 1-phosphate  (cytosol)
   Genes: 797516_._3_._peg_._501

2. Nicotinamide amidohydrolase (rxn00938_c), EC 3.5.1.19, 3.5.1.4
   H2O + Nicotinamide -> NH3 + Niacin  (cytosol)
   Genes: 797516_._3_._peg_._2971

3. Nicotinate D-ribonucleoside:orthophosphate ribosyltransferase (rxn01647_c), EC 2.4.2.1
   Phosphate + Nicotinate D-ribonucleoside <-> H+ + Niacin + Ribose 1-phosphate  (cytosol)
   Genes: 797516_._3_._peg_._501

4. Nicotinate D-ribonucleotide:diphosphate phosphoribosyltransferase (rxn01265_c), EC 2.4.2.11
   PPi + Nicotinate ribonucleotide <-> PRPP + Niacin  (cytosol)
   Genes: 797516_._3_._peg_._21 or 797516_._3_._peg_._238

5. Nicotinate-nucleotide:pyrophosphate phosphoribosyltransferase (carboxylating) (rxn02402_c), EC 2.4.2.19
   H+ + PRPP + Quinolinate -> CO2 + PPi + Nicotinate ribonucleotide  (cytosol)
   Genes: 797516_._3_._peg_._1296 or 797516_._3_._peg_._518

6. ATP:nicotinamide-nucleotide adenylyltransferase (rxn02155_c), EC 2.7.7.1, 2.7.7.18
   ATP + Nicotinate ribonucleotide <-> PPi + Deamido-NAD  (cytosol)
   Genes: 797516_._3_._peg_._1544 or 797516_._3_._peg_._1544

7. deamido-NAD+:ammonia ligase (AMP-forming) (rxn00138_c), EC 6.3.1.5, 6.3.5.1
   ATP + NH3 + Deamido-NAD -> NAD + PPi + AMP + 2 H+  (cytosol)
   Genes: 797516_._3_._peg_._20

8. NADPH:NAD+ oxidoreductase (B-specific) (rxn00083_c), EC 1.6.1.1, 1.6.1.2, 1.6.1.3
   NAD + NADPH <-> NADH + NADP  (cytosol)
   Genes: (797516_._3_._peg_._2368 or 797516_._3_._peg_._2369) or 797516_._3_._peg_._2367

9. ATP:N-ribosylnicotinamide 5'-phosphotransferase (rxn01671_c), EC 2.7.1.22
   ATP + N-Ribosylnicotinamide <-> ADP + H+ + Nicotinamide ribonucleotide  (cytosol)
   Genes: 797516_._3_._peg_._2472

10. ATP:nicotinamide-nucleotide adenylyltransferase (rxn00105_c), EC 2.7.7.1, 2.7.7.18
   ATP + Nicotinamide ribonucleotide <-> NAD + PPi  (cytosol)
   Genes: 797516_._3_._peg_._1544

11. ATP:NAD+ 2'-phosphotransferase (rxn00077_c), EC 2.7.1.23
   ATP + NAD <-> NADP + ADP + H+  (cytosol)
   Genes: 797516_._3_._peg_._763

12. 2,6-dihydroxypseudooxynicotinehydrolase (rxn07346_c), EC 3.7.1.-, 3.7.1.19
   H2O + 2,6-Dihydroxypseudooxynicotine <-> H+ + 2,6-Dihydroxypyridine + 4-Methylaminobutyrate  (cytosol)
   Genes: 797516_._3_._peg_._2701